One subsystem of Microcystis_aeruginosa_PCC_9808_net_KBase_model (jackmeersman/ComputationalBiologyResearch), a genome-scale metabolic model of Microcystis aeruginosa PCC 9808: 9 reactions and 6 genes.
The model file names no subsystems; reactions are grouped by the subsystem or pathway that their identifiers have in BiGG, VMH, KEGG or MetaCyc, so a group may be only a fragment of its pathway.

1. (S)-2-Methyl-3-oxopropanoyl-CoA:pyruvate carboxyltransferase, EC 2.1.3.1
   Pyruvate + D-methylmalonyl-CoA ⇌ Oxaloacetate + Propionyl-CoA  (cytosol_0)
   Genes: kb|g.24955.CDS.4256

2. Malonyl CoA pyruvate carboxytransferase, EC 2.1.3.1
   Pyruvate + Malonyl-CoA ⇌ Acetyl-CoA + Oxaloacetate  (cytosol_0)
   Genes: kb|g.24955.CDS.4256

3. propanoyl CoA phosphate propanoyltransferase, EC 2.3.1.-, 2.3.1.222, 2.3.1.8
   Phosphate + Propionyl-CoA ⇌ CoA + Propionyl phosphate  (cytosol_0)
   Genes: kb|g.24955.CDS.1511

4. ATP propanoate phosphotransferase, EC 2.7.2.1, 2.7.2.15
   ATP + Propionate ⇌ ADP + Propionyl phosphate  (cytosol_0)
   Genes: kb|g.24955.CDS.3988

5. Propanoate:CoA ligase (ADP-forming), EC 6.2.1.13
   ATP + CoA + Propionate ⇌ ADP + Phosphate + Propionyl-CoA  (cytosol_0)
   Genes: kb|g.24955.CDS.2173

6. 3 oxopropanoate NADP oxidoreductase CoA malonylating, EC 1.2.1.-, 1.2.1.18, 1.2.1.75
   NADP + CoA + 3-Oxopropanoate ⇌ NADPH + H+ + Malonyl-CoA  (cytosol_0)
   Genes: kb|g.24955.CDS.5238

7. ATP propanoate adenylyltransferase, EC 6.2.1.1, 6.2.1.17
   PPi + Propionyladenylate → ATP + Propionate  (cytosol_0)
   Genes: kb|g.24955.CDS.2173

8. Propionyladenylate CoA propionyltransferase, EC 6.2.1.1, 6.2.1.17
   CoA + Propionyladenylate → AMP + H+ + Propionyl-CoA  (cytosol_0)
   Genes: kb|g.24955.CDS.2173

9. 2-Hydroxybutyrate:NAD+ oxidoreductase, EC 1.1.1.27
   NAD + 2-Hydroxybutyrate ⇌ NADH + H+ + 2-Oxobutyrate  (cytosol_0)
   Genes: kb|g.24955.CDS.3423

Subsystem: Propanoate metabolism